Butanoate metabolism in Lentilactobacillus sunkii DSM 19904
Subsystem of Lactobacillus sunkii DSM 19904 (Tjmoutinho/Lactobacillus), a genome-scale metabolic model of Lentilactobacillus sunkii DSM 19904. It holds 3 reactions and 3 genes.
The model file names no subsystems; reactions are grouped by the subsystem or pathway that their identifiers have in BiGG, VMH, KEGG or MetaCyc, so a group may be only a fragment of its pathway.

1. (R,R)-Butane-2,3-diol:NAD+ oxidoreductase, EC 1.1.1.4
   NAD + BDOH ⇌ NADH + H+ + ACTN  (cytosol)
   Genes: 1423808_._3_._peg_._1581 or 1423808_._3_._peg_._1782

2. (R)-Acetoin racemase, EC 5.1.2.4
   ACTN ⇌ (S)-Acetoin  (cytosol)
   Genes: 1423808_._3_._peg_._72

3. Acetoin:NAD+ oxidoreductase, EC 1.1.1.-, 1.1.1.304, 1.1.1.5
   NAD + ACTN ⇌ NADH + H+ + DTYL  (cytosol)
   Genes: 1423808_._3_._peg_._1581 or 1423808_._3_._peg_._1782

Genes: 1423808_._3_._peg_._1581, 1423808_._3_._peg_._1782, 1423808_._3_._peg_._72